A KEGG organism pathway
Organism: Escherichia coli K-12 BW2952 (Prokaryotes > Bacteria > Enterobacteria > Escherichia)
The steps and any description are KEGG's general ones. This genome's genes are matched to them by orthology.

Genes:
- rfe (BWG_3466): UDP-GlcNAc:undecaprenylphosphate GlcNAc-1-phosphate transferase [K02851; EC 2.7.8.33, 2.7.8.35]
- wbbK (BWG_1822): lipopolysaccharide biosynthesis protein [K23073]
- wbbI (BWG_1824): conserved protein [K23072; EC 2.4.1.-]

The pathway described above: O-Antigen repeat unit biosynthesis - Escherichia coli K-12 BW2952
KEGG pathway ebw00542
Class: Metabolism > Glycan biosynthesis and metabolism

O-antigen is a repetitive glycan polymer synthesized as the most variable part in the lipopolysaccharide (LPS) biosynthesis (map00541). Structural diversity of O-antigen repeat units results from genetic diversity as summarized here for completely sequenced Escherichia coli genomes, many of which are for pathogenic strains.
